A KEGG organism pathway
Organism: Pseudomyxococcus flavus (Prokaryotes > Bacteria > Myxococcota > Pseudomyxococcus)
Genes are placed on KEGG's reference pathway by orthology. The organism may not use every step.
Only part of this genome's gene assignments is listed here. (part 1 of 2)

Reaction sequence 1 (genes listed for only part of it)
(1) 5-Phospho-alpha-D-ribose 1-diphosphate <=> 1-(5-Phospho-D-ribosyl)-ATP. 1-(5-Phospho-D-ribosyl)-ATP + Diphosphate <=> ATP + 5-Phospho-alpha-D-ribose 1-diphosphate (R01071, EC 2.4.2.17). Catalysed by ATP phosphoribosyltransferase: hisG (VZL07_36605).
(2) 1-(5-Phospho-D-ribosyl)-ATP <=> Phosphoribosyl-AMP. 1-(5-Phospho-D-ribosyl)-ATP + H2O <=> Phosphoribosyl-AMP + Diphosphate (R04035, EC 3.6.1.31). Catalysed by phosphoribosyl-AMP cyclohydrolase / phosphoribosyl-ATP pyrophosphohydrolase: hisIE (VZL07_36565).
(3) Phosphoribosyl-AMP <=> 5-(5-Phospho-D-ribosylaminoformimino)-1-(5-phosphoribosyl)-imidazole-4-carboxamide. Phosphoribosyl-AMP + H2O <=> 5-(5-Phospho-D-ribosylaminoformimino)-1-(5-phosphoribosyl)-imidazole-4-carboxamide (R04037, EC 3.5.4.19). Catalysed by phosphoribosyl-AMP cyclohydrolase / phosphoribosyl-ATP pyrophosphohydrolase: hisIE.
(4) 5-(5-Phospho-D-ribosylaminoformimino)-1-(5-phosphoribosyl)-imidazole-4-carboxamide <=> N-(5'-Phospho-D-1'-ribulosylformimino)-5-amino-1-(5''-phospho-D-ribosyl)-4-imidazolecarboxamide. Reaction R04640.
(5) N-(5'-Phospho-D-1'-ribulosylformimino)-5-amino-1-(5''-phospho-D-ribosyl)-4-imidazolecarboxamide <=> D-erythro-1-(Imidazol-4-yl)glycerol 3-phosphate. N-(5'-Phospho-D-1'-ribulosylformimino)-5-amino-1-(5''-phospho-D-ribosyl)-4-imidazolecarboxamide + L-Glutamine <=> D-erythro-1-(Imidazol-4-yl)glycerol 3-phosphate + 1-(5'-Phosphoribosyl)-5-amino-4-imidazolecarboxamide + L-Glutamate (R04558, EC 4.3.2.10). Catalysed by imidazole glycerol-phosphate synthase subunit HisF: hisF (VZL07_36575); imidazole glycerol-phosphate synthase subunit HisH: hisH (VZL07_36590).
(6) D-erythro-1-(Imidazol-4-yl)glycerol 3-phosphate <=> 3-(Imidazol-4-yl)-2-oxopropyl phosphate. Reaction R03457.
(7) 3-(Imidazol-4-yl)-2-oxopropyl phosphate <=> L-Histidinol phosphate. Reaction R03243.
(8) L-Histidinol phosphate <=> L-Histidinol. L-Histidinol phosphate + H2O <=> L-Histidinol + Orthophosphate (R03013, EC 3.1.3.15). Catalysed by histidinol-phosphatase: hisN (VZL07_36570).
(9) L-Histidinol <=> L-Histidinal. L-Histidinol + NAD+ <=> L-Histidinal + NADH + H+ (R03012, EC 1.1.1.23). Catalysed by histidinol dehydrogenase: hisD (VZL07_36600).
(10) L-Histidinal <=> L-Histidine. L-Histidinal + H2O + NAD+ <=> L-Histidine + NADH + H+ (R01163, EC 1.1.1.23). Catalysed by histidinol dehydrogenase: hisD.

Reaction sequence 2 (genes listed for only part of it)
(1) Acetyl-CoA + Oxaloacetate <=> Citrate. Reaction R00351.
(2) Citrate <=> cis-Aconitate. Citrate <=> cis-Aconitate + H2O (R01325, EC 4.2.1.3). Catalysed by aconitate hydratase A / 2-methylisocitrate dehydratase: acnA (VZL07_20850).
(3) cis-Aconitate <=> Isocitrate. Isocitrate <=> cis-Aconitate + H2O (R01900, EC 4.2.1.3). Catalysed by aconitate hydratase A / 2-methylisocitrate dehydratase: acnA.
(4) Isocitrate <=> Glyoxylate. Isocitrate <=> Succinate + Glyoxylate (R00479, EC 4.1.3.1). Catalysed by isocitrate/methylisocitrate lyase: aceA (VZL07_08815).
(5) Acetyl-CoA + Glyoxylate <=> (S)-Malate. (S)-Malate + CoA <=> Acetyl-CoA + H2O + Glyoxylate (R00472, EC 2.3.3.9). Catalysed by malate synthase: aceB (VZL07_08810).
(6) (S)-Malate <=> Oxaloacetate. (S)-Malate + NAD+ <=> Oxaloacetate + NADH + H+ (R00342, EC 1.1.1.37). Catalysed by malate dehydrogenase: mdh (VZL07_33250).

Reaction sequence 3 (genes listed for only part of it)
(1) D-Glucose 1-phosphate <=> ADP-glucose. ATP + D-Glucose 1-phosphate <=> Diphosphate + ADP-glucose (R00948, EC 2.7.7.27). Catalysed by glucose-1-phosphate adenylyltransferase: glgC (VZL07_21690).
(2) ADP-glucose <=> Amylose. ADP-glucose + Amylose <=> ADP + Amylose (R02421, EC 2.4.1.21). Catalysed by starch synthase: glgA (VZL07_20550).
(3) Amylose <=> Starch. Reaction R02110.
(4) Starch <=> Maltodextrin. Reaction R11261.
(5) Maltodextrin <=> 1-alpha-D-[(1->4)-alpha-D-Glucosyl](n-1)-alpha-D-glucopyranoside (R01824, EC 5.4.99.15). Catalysed by (1->4)-alpha-D-glucan 1-alpha-D-glucosylmutase: treY (VZL07_21735).
(6) 1-alpha-D-[(1->4)-alpha-D-Glucosyl](n-1)-alpha-D-glucopyranoside <=> alpha,alpha-Trehalose. 1-alpha-D-[(1->4)-alpha-D-Glucosyl](n-1)-alpha-D-glucopyranoside + H2O <=> alpha,alpha-Trehalose + Maltodextrin (R11256, EC 3.2.1.141). Catalysed by maltooligosyltrehalose trehalohydrolase: treZ (VZL07_16935).

Reaction sequence 4 (genes listed for only part of it)
(1) Chorismate <=> Anthranilate. Chorismate + Ammonia <=> Anthranilate + Pyruvate + H2O (R00985, EC 4.1.3.27). Catalysed by anthranilate synthase component II: VZL07_06810. Alternatively: Chorismate + L-Glutamine <=> Anthranilate + Pyruvate + L-Glutamate (R00986, EC 4.1.3.27). Catalysed by anthranilate synthase component II: VZL07_06810.
(2) Anthranilate <=> N-(5-Phospho-D-ribosyl)anthranilate. Reaction R01073.
(3) N-(5-Phospho-D-ribosyl)anthranilate <=> 1-(2-Carboxyphenylamino)-1-deoxy-D-ribulose 5-phosphate. Reaction R03509.
(4) 1-(2-Carboxyphenylamino)-1-deoxy-D-ribulose 5-phosphate <=> Indoleglycerol phosphate. Reaction R03508.
(5) Indoleglycerol phosphate <=> L-Tryptophan. L-Serine + Indoleglycerol phosphate <=> L-Tryptophan + D-Glyceraldehyde 3-phosphate + H2O (R02722, EC 4.2.1.20). Catalysed by tryptophan synthase alpha chain: trpA (VZL07_06780).

Reaction sequence 5 (genes listed for only part of it)
(1) L-Valine <=> 3-Methyl-2-oxobutanoic acid. Reaction R01214.
(2) 3-Methyl-2-oxobutanoic acid <=> 2-Dehydropantoate. 5,10-Methylenetetrahydrofolate + 3-Methyl-2-oxobutanoic acid + H2O <=> Tetrahydrofolate + 2-Dehydropantoate (R01226, EC 2.1.2.11). Catalysed by 3-methyl-2-oxobutanoate hydroxymethyltransferase: panB (VZL07_24740).
(3) 2-Dehydropantoate <=> (R)-Pantoate. Reaction R02472.
(4) New starting compound: L-Aspartate <=> beta-Alanine. L-Aspartate <=> beta-Alanine + CO2 (R00489, EC 4.1.1.11). Catalysed by aspartate 1-decarboxylase: panD (VZL07_10855).
(5) (R)-Pantoate + beta-Alanine <=> Pantothenate. ATP + (R)-Pantoate + beta-Alanine <=> AMP + Diphosphate + Pantothenate (R02473, EC 6.3.2.1). Catalysed by pantoate--beta-alanine ligase: panC (VZL07_24745).

Reaction sequence 6 (genes listed for only part of it)
(1) L-Glutamate <=> L-Glutamyl-tRNA(Glu). tRNA(Glu) + L-Glutamate + ATP <=> L-Glutamyl-tRNA(Glu) + Diphosphate + AMP (R05578, EC 6.1.1.17). Catalysed by glutamyl-tRNA synthetase: gluQRS (VZL07_20485), gltX (VZL07_28220).
(2) L-Glutamyl-tRNA(Glu) <=> (S)-4-Amino-5-oxopentanoate. L-Glutamyl-tRNA(Glu) + NADPH + H+ <=> (S)-4-Amino-5-oxopentanoate + tRNA(Glu) + NADP+ (R04109, EC 1.2.1.70). Catalysed by glutamyl-tRNA reductase: hemA (VZL07_28095).
(3) (S)-4-Amino-5-oxopentanoate <=> 5-Aminolevulinate. Reaction R02272.
(4) 5-Aminolevulinate <=> Porphobilinogen. 2 5-Aminolevulinate <=> Porphobilinogen + 2 H2O (R00036, EC 4.2.1.24). Catalysed by porphobilinogen synthase: hemB (VZL07_36075).
(5) Porphobilinogen <=> Hydroxymethylbilane. 4 Porphobilinogen + H2O <=> Hydroxymethylbilane + 4 Ammonia (R00084, EC 2.5.1.61). Catalysed by hydroxymethylbilane synthase: hemC (VZL07_28100).
(6) Hydroxymethylbilane <=> Uroporphyrinogen III. Reaction R03165.
(7) Uroporphyrinogen III <=> Coproporphyrinogen III. Uroporphyrinogen III <=> Coproporphyrinogen III + 4 CO2 (R03197, EC 4.1.1.37). Catalysed by uroporphyrinogen decarboxylase: hemE (VZL07_03410).
(8) Coproporphyrinogen III <=> Protoporphyrinogen IX. Coproporphyrinogen III + Oxygen <=> Protoporphyrinogen IX + 2 CO2 + 2 H2O (R03220, EC 1.3.3.3). Catalysed by coproporphyrinogen III oxidase: hemF (VZL07_10475).
(9) Protoporphyrinogen IX => Protoporphyrin. Reaction R03222 or R09489 or R12605.
(10) Protoporphyrin <=> Heme. Protoporphyrin + Fe2+ <=> Heme + 2 H+ (R00310, EC 4.98.1.1). Catalysed by protoporphyrin/coproporphyrin ferrochelatase: hemH (VZL07_21755).

Reaction sequence 7 (genes listed for only part of it)
(1) L-Aspartate <=> 4-Phospho-L-aspartate. ATP + L-Aspartate <=> ADP + 4-Phospho-L-aspartate (R00480, EC 2.7.2.4). Catalysed by aspartate kinase: VZL07_32880; bifunctional aspartokinase / homoserine dehydrogenase 1: thrA (VZL07_19135), thrA (VZL07_26130).
(2) 4-Phospho-L-aspartate <=> L-Aspartate 4-semialdehyde. L-Aspartate 4-semialdehyde + Orthophosphate + NADP+ <=> 4-Phospho-L-aspartate + NADPH + H+ (R02291, EC 1.2.1.11). Catalysed by aspartate-semialdehyde dehydrogenase: VZL07_27620.
(3) L-Aspartate 4-semialdehyde <=> (2S,4S)-4-Hydroxy-2,3,4,5-tetrahydrodipicolinate. L-Aspartate 4-semialdehyde + Pyruvate <=> (2S,4S)-4-Hydroxy-2,3,4,5-tetrahydrodipicolinate + H2O (R10147, EC 4.3.3.7). Catalysed by 4-hydroxy-tetrahydrodipicolinate synthase: dapA (VZL07_06085).
(4) (2S,4S)-4-Hydroxy-2,3,4,5-tetrahydrodipicolinate <=> 2,3,4,5-Tetrahydrodipicolinate. 2,3,4,5-Tetrahydrodipicolinate + NAD+ + H2O <=> (2S,4S)-4-Hydroxy-2,3,4,5-tetrahydrodipicolinate + NADH + H+ (R04198, EC 1.17.1.8). Catalysed by 4-hydroxy-tetrahydrodipicolinate reductase: dapB (VZL07_06080). Alternatively: 2,3,4,5-Tetrahydrodipicolinate + NADP+ + H2O <=> (2S,4S)-4-Hydroxy-2,3,4,5-tetrahydrodipicolinate + NADPH + H+ (R04199, EC 1.17.1.8). Catalysed by 4-hydroxy-tetrahydrodipicolinate reductase: dapB.
(5) 2,3,4,5-Tetrahydrodipicolinate <=> LL-2,6-Diaminoheptanedioate. Reaction R07613.
(6) LL-2,6-Diaminoheptanedioate <=> meso-2,6-Diaminoheptanedioate (R02735, EC 5.1.1.7). Catalysed by diaminopimelate epimerase: dapF (VZL07_01880).
(7) meso-2,6-Diaminoheptanedioate <=> L-Lysine. Reaction R00451.

Reaction sequence 8 (genes listed for only part of it)
(1) L-Aspartate <=> 4-Phospho-L-aspartate. Reaction R00480 (VZL07_32880, thrA), as in step 1 of reaction sequence 7.
(2) 4-Phospho-L-aspartate <=> L-Aspartate 4-semialdehyde. Reaction R02291 (VZL07_27620), as in step 2 of reaction sequence 7.
(3) L-Aspartate 4-semialdehyde <=> L-Homoserine. L-Homoserine + NAD+ <=> L-Aspartate 4-semialdehyde + NADH + H+ (R01773, EC 1.1.1.3). Catalysed by bifunctional aspartokinase / homoserine dehydrogenase 1: thrA. Alternatively: L-Homoserine + NADP+ <=> L-Aspartate 4-semialdehyde + NADPH + H+ (R01775, EC 1.1.1.3). Catalysed by bifunctional aspartokinase / homoserine dehydrogenase 1: thrA.
(4) L-Homoserine <=> O-Phospho-L-homoserine. Reaction R01771.
(5) O-Phospho-L-homoserine <=> L-Threonine. O-Phospho-L-homoserine + H2O <=> L-Threonine + Orthophosphate (R01466, EC 4.2.3.1). Catalysed by threonine synthase: thrC (VZL07_32715).

Reaction sequence 9 (genes listed for only part of it)
(1) Acetyl-CoA <=> Acetoacetyl-CoA. Reaction R00238.
(2) Acetoacetyl-CoA + Acetyl-CoA <=> (S)-3-Hydroxy-3-methylglutaryl-CoA. (S)-3-Hydroxy-3-methylglutaryl-CoA + CoA <=> Acetyl-CoA + H2O + Acetoacetyl-CoA (R01978, EC 2.3.3.10). Catalysed by hydroxymethylglutaryl-CoA synthase: VZL07_36870.
(3) (S)-3-Hydroxy-3-methylglutaryl-CoA <=> (R)-Mevalonate. Reaction R02082.
(4) (R)-Mevalonate <=> (R)-5-Phosphomevalonate. ATP + (R)-Mevalonate <=> ADP + (R)-5-Phosphomevalonate (R02245, EC 2.7.1.36). Catalysed by mevalonate kinase: mvk (VZL07_01685).
(5) (R)-5-Phosphomevalonate <=> (R)-5-Diphosphomevalonate. Reaction R03245.
(6) (R)-5-Diphosphomevalonate <=> Isopentenyl diphosphate. ATP + (R)-5-Diphosphomevalonate <=> ADP + Orthophosphate + Isopentenyl diphosphate + CO2 (R01121, EC 4.1.1.33). Catalysed by diphosphomevalonate decarboxylase: mvaD (VZL07_01680).
(7) Isopentenyl diphosphate <=> Dimethylallyl diphosphate (R01123, EC 5.3.3.2). Catalysed by isopentenyl-diphosphate Delta-isomerase: fni (VZL07_01695).

Reaction sequence 10 (genes listed for only part of it)
(1) Ammonia <=> L-Glutamine. Reaction R00253.
(2) L-Glutamine <=> Carbamoyl phosphate. 2 ATP + L-Glutamine + HCO3- + H2O <=> 2 ADP + Orthophosphate + L-Glutamate + Carbamoyl phosphate (R00575, EC 6.3.5.5). Catalysed by carbamoyl-phosphate synthase large subunit: carB (VZL07_32575); carbamoyl-phosphate synthase small subunit: carA (VZL07_33120).
(3) Carbamoyl phosphate <=> L-Citrulline. Reaction R01398.
(4) L-Citrulline <=> N-(L-Arginino)succinate. ATP + L-Citrulline + L-Aspartate <=> AMP + Diphosphate + N-(L-Arginino)succinate (R01954, EC 6.3.4.5). Catalysed by argininosuccinate synthase: argG (VZL07_02165).
(5) N-(L-Arginino)succinate <=> L-Arginine. N-(L-Arginino)succinate <=> Fumarate + L-Arginine (R01086, EC 4.3.2.1). Catalysed by argininosuccinate lyase: argH (VZL07_02160).
(6) L-Arginine <=> CO2 + Ammonia. L-Arginine + 2 H2O <=> L-Ornithine + CO2 + 2 Ammonia (R13308, EC 3.5.3.27). Catalysed by arginine dihydrolase: VZL07_11230.

Reaction sequence 11 (genes listed for only part of it)
(1) L-Glutamate + L-Cysteine => gamma-L-Glutamyl-L-cysteine. ATP + L-Glutamate + L-Cysteine <=> ADP + Orthophosphate + gamma-L-Glutamyl-L-cysteine (R00894, EC 6.3.2.2). Catalysed by glutamate---cysteine ligase: VZL07_05405.
(2) New starting compound: L-Histidine => Hercynine. L-Histidine + 3 S-Adenosyl-L-methionine + H+ <=> Hercynine + 3 S-Adenosyl-L-homocysteine (R01169, EC 2.1.1.44). Catalysed by L-histidine Nalpha-methyltransferase: egtD (VZL07_14200).
(3) gamma-L-Glutamyl-L-cysteine + Hercynine => gamma-L-Glutamyl-S-(hercyn-2-yl)-L-cysteine S-oxide. Hercynine + gamma-L-Glutamyl-L-cysteine + Oxygen <=> gamma-L-Glutamyl-S-(hercyn-2-yl)-L-cysteine S-oxide + H2O (R11013, EC 1.14.99.50). Catalysed by gamma-glutamyl hercynylcysteine S-oxide synthase: egtB (VZL07_14195).
(4) gamma-L-Glutamyl-S-(hercyn-2-yl)-L-cysteine S-oxide => S-(Hercyn-2-yl)-L-cysteine S-oxide. Reaction R11021.
(5) S-(Hercyn-2-yl)-L-cysteine S-oxide => Ergothioneine. Reaction R11023.

Further reactions
* 15-cis-Phytoene <=> all-trans-Phytofluene. 15-cis-Phytoene + Acceptor <=> all-trans-Phytofluene + Reduced acceptor (R09692, EC 1.3.99.28, 1.3.99.29, 1.3.99.31). Catalysed by phytoene desaturase: crtI (VZL07_11475), crtI (VZL07_18750), crtI (VZL07_35835).
* all-trans-Phytofluene <=> all-trans-zeta-Carotene. all-trans-Phytofluene + Acceptor <=> all-trans-zeta-Carotene + Reduced acceptor (R04787, EC 1.3.99.28, 1.3.99.29, 1.3.99.31). Catalysed by phytoene desaturase: crtI.
* all-trans-zeta-Carotene <=> all-trans-Neurosporene. all-trans-zeta-Carotene + Reduced acceptor + Oxygen <=> all-trans-Neurosporene + 2 H2O + Acceptor (R04798, EC 1.3.99.26, 1.3.99.28, 1.3.99.31). Catalysed by phytoene desaturase: crtI.
* all-trans-Neurosporene <=> Lycopene. all-trans-Neurosporene + Reduced acceptor + Oxygen <=> Lycopene + Acceptor + 2 H2O (R04800, EC 1.3.99.26, 1.3.99.31). Catalysed by phytoene desaturase: crtI.
* Isochorismate <=> 2-Succinyl-5-enolpyruvyl-6-hydroxy-3-cyclohexene-1-carboxylate. Isochorismate + 2-Oxoglutarate <=> 2-Succinyl-5-enolpyruvyl-6-hydroxy-3-cyclohexene-1-carboxylate + CO2 (R08165, EC 2.2.1.9). Catalysed by 2-succinyl-5-enolpyruvyl-6-hydroxy-3-cyclohexene-1-carboxylate synthase: menD (VZL07_33195).
* (1R,6R)-6-Hydroxy-2-succinylcyclohexa-2,4-diene-1-carboxylate <=> 2-Succinylbenzoate. 2-Succinylbenzoate + H2O <=> (1R,6R)-6-Hydroxy-2-succinylcyclohexa-2,4-diene-1-carboxylate (R04031, EC 4.2.1.113). Catalysed by o-succinylbenzoate synthase: menC (VZL07_33210).
* 2-Succinylbenzoate <=> 2-Succinylbenzoyl-CoA. ATP + 2-Succinylbenzoate + CoA <=> AMP + Diphosphate + 2-Succinylbenzoyl-CoA (R04030, EC 6.2.1.26). Catalysed by o-succinylbenzoate---CoA ligase: menE (VZL07_33215).
* 2-Phosphoglycolate <=> Glycolate. 2-Phosphoglycolate + H2O <=> Glycolate + Orthophosphate (R01334, EC 3.1.3.18). Catalysed by phosphoglycolate phosphatase: VZL07_07000.
* Glycolate + Oxygen <=> Glyoxylate + Hydrogen peroxide (R00475, EC 1.1.3.15). Catalysed by glycolate dehydrogenase FAD-linked subunit: VZL07_30795.
* Hydrogen peroxide <=> Oxygen. 2 Hydrogen peroxide <=> Oxygen + 2 H2O (R00009, EC 1.11.1.6). Catalysed by catalase: VZL07_03645.
* Glyoxylate + L-Glutamate <=> 2-Oxoglutarate + Glycine. Glycine + 2-Oxoglutarate <=> Glyoxylate + L-Glutamate (R00372, EC 2.6.1.-). Catalysed by 2-aminoadipate transaminase: VZL07_15345.
* Glycine <=> L-Serine. 5,10-Methylenetetrahydrofolate + Glycine + H2O <=> Tetrahydrofolate + L-Serine (R00945, EC 2.1.2.1). Catalysed by glycine hydroxymethyltransferase: glyA (VZL07_00340).
* Glycine <=> Ammonia. Glycine + Tetrahydrofolate + NAD+ <=> 5,10-Methylenetetrahydrofolate + Ammonia + CO2 + NADH + H+ (R01221, EC 1.4.1.27). Catalysed by glycine cleavage system P protein (glycine dehydrogenase): gcvP (VZL07_30215); dihydrolipoyl dehydrogenase: lpdA (VZL07_36550); glycine cleavage system T protein (aminomethyltransferase): gcvT (VZL07_30205); glycine cleavage system H protein: gcvH (VZL07_30210).
* GTP <=> 2,5-Diamino-6-(5-phospho-D-ribosylamino)pyrimidin-4(3H)-one. GTP + 4 H2O <=> Formate + 2,5-Diamino-6-(5-phospho-D-ribosylamino)pyrimidin-4(3H)-one + 2 Orthophosphate (R00425, EC 3.5.4.25). Catalysed by GTP cyclohydrolase II: ribA (VZL07_36520); 3,4-dihydroxy 2-butanone 4-phosphate synthase / GTP cyclohydrolase II: ribB (VZL07_32720).
* 2,5-Diamino-6-(5-phospho-D-ribosylamino)pyrimidin-4(3H)-one <=> 5-Amino-6-(5'-phosphoribosylamino)uracil. 2,5-Diamino-6-(5-phospho-D-ribosylamino)pyrimidin-4(3H)-one + H2O <=> 5-Amino-6-(5'-phosphoribosylamino)uracil + Ammonia (R03459, EC 3.5.4.26). Catalysed by diaminohydroxyphosphoribosylaminopyrimidine deaminase / 5-amino-6-(5-phosphoribosylamino)uracil reductase: ribD (VZL07_00330).
* 5-Amino-6-(5'-phosphoribosylamino)uracil <=> 5-Amino-6-(5'-phospho-D-ribitylamino)uracil. 5-Amino-6-(5'-phospho-D-ribitylamino)uracil + NADP+ <=> 5-Amino-6-(5'-phosphoribosylamino)uracil + NADPH + H+ (R03458, EC 1.1.1.193). Catalysed by diaminohydroxyphosphoribosylaminopyrimidine deaminase / 5-amino-6-(5-phosphoribosylamino)uracil reductase: ribD.
* D-Ribulose 5-phosphate <=> L-3,4-Dihydroxybutan-2-one 4-phosphate. D-Ribulose 5-phosphate <=> L-3,4-Dihydroxybutan-2-one 4-phosphate + Formate (R07281, EC 4.1.99.12). Catalysed by 3,4-dihydroxy 2-butanone 4-phosphate synthase / GTP cyclohydrolase II: ribB.
* 5-Amino-6-(1-D-ribitylamino)uracil + L-3,4-Dihydroxybutan-2-one 4-phosphate <=> 6,7-Dimethyl-8-(D-ribityl)lumazine. 5-Amino-6-(1-D-ribitylamino)uracil + L-3,4-Dihydroxybutan-2-one 4-phosphate <=> 6,7-Dimethyl-8-(D-ribityl)lumazine + 2 H2O + Orthophosphate (R04457, EC 2.5.1.78). Catalysed by 6,7-dimethyl-8-ribityllumazine synthase: ribH (VZL07_00320).
* D-Glyceraldehyde 3-phosphate + Pyruvate <=> 1-Deoxy-D-xylulose 5-phosphate. Pyruvate + D-Glyceraldehyde 3-phosphate <=> 1-Deoxy-D-xylulose 5-phosphate + CO2 (R05636, EC 2.2.1.7). Catalysed by 1-deoxy-D-xylulose-5-phosphate synthase: VZL07_38750.
* Uroporphyrinogen III <=> Precorrin 2. 2 S-Adenosyl-L-methionine + Uroporphyrinogen III <=> 2 S-Adenosyl-L-homocysteine + Precorrin 2 (R03194, EC 2.1.1.107). Catalysed by uroporphyrin-III C-methyltransferase: cobA (VZL07_26425).
* Indoleglycerol phosphate <=> Indole. Indoleglycerol phosphate <=> Indole + D-Glyceraldehyde 3-phosphate (R02340, EC 4.2.1.20). Catalysed by tryptophan synthase alpha chain: trpA.
* L-Methionine <=> S-Adenosyl-L-methionine. Orthophosphate + Diphosphate + S-Adenosyl-L-methionine <=> ATP + L-Methionine + H2O (R00177, EC 2.5.1.6). Catalysed by S-adenosylmethionine synthetase: metK (VZL07_09180).
* 5-O-(1-Carboxyvinyl)-3-phosphoshikimate <=> Chorismate. 5-O-(1-Carboxyvinyl)-3-phosphoshikimate <=> Chorismate + Orthophosphate (R01714, EC 4.2.3.5). Catalysed by chorismate synthase: aroC (VZL07_33165).
* L-4-Hydroxyphenylglycine + L-Arginine + L-Serine <=> Nocardicin G. 5 ATP + 3 L-4-Hydroxyphenylglycine + L-Arginine + L-Serine + H2O <=> 5 AMP + 5 Diphosphate + Nocardicin G + L-4-Hydroxyphenylglycyl-L-arginine (R10880). Catalysed by MbtH protein: VZL07_30590.
* L-Serine <=> O-Acetyl-L-serine. L-Serine + Acetyl-CoA <=> O-Acetyl-L-serine + CoA (R00586, EC 2.3.1.30). Catalysed by serine O-acetyltransferase: epsC (VZL07_14060).
* beta-Carotene <=> Echinenone. beta-Carotene + 2 Reduced acceptor + 2 Oxygen <=> Echinenone + 2 Acceptor + 3 H2O (R05345, EC 1.14.99.63). Catalysed by beta-carotene/zeaxanthin 4-ketolase: VZL07_06675.
* Echinenone <=> Canthaxanthin. Echinenone + 2 Reduced acceptor + 2 Oxygen <=> Canthaxanthin + 2 Acceptor + 3 H2O (R07563, EC 1.14.99.63). Catalysed by beta-carotene/zeaxanthin 4-ketolase: VZL07_06675.
* Prephenate <=> Phenylpyruvate. Prephenate <=> Phenylpyruvate + H2O + CO2 (R01373, EC 4.2.1.51). Catalysed by prephenate dehydratase: pheA (VZL07_31225).
* L-Arogenate <=> L-Phenylalanine. L-Arogenate <=> L-Phenylalanine + H2O + CO2 (R00691, EC 4.2.1.51). Catalysed by prephenate dehydratase: pheA.
* trans,trans-Farnesyl diphosphate <=> (1E,4S,5E,7R)-Germacra-1(10),5-dien-11-ol. trans,trans-Farnesyl diphosphate + H2O <=> (1E,4S,5E,7R)-Germacra-1(10),5-dien-11-ol + Diphosphate (R07647, EC 4.2.3.22). Catalysed by germacradienol/geosmin synthase: VZL07_07450.
* (1E,4S,5E,7R)-Germacra-1(10),5-dien-11-ol <=> Geosmin. (1E,4S,5E,7R)-Germacra-1(10),5-dien-11-ol + H2O <=> Geosmin + Acetone (R09487, EC 4.1.99.16). Catalysed by germacradienol/geosmin synthase: VZL07_07450.
* Acyl-carrier protein + Malonyl-CoA <=> Malonyl-[acyl-carrier protein]. Malonyl-CoA + Acyl-carrier protein <=> CoA + Malonyl-[acyl-carrier protein] (R01626, EC 2.3.1.39). Catalysed by [acyl-carrier-protein] S-malonyltransferase: fabD (VZL07_00365).
* Ultra-long-chain mono-unsaturated trans-2-enoyl-[acyl-carrier protein] <=> Ultra-long-chain mono-unsaturated acyl-[acyl-carrier protein]. Ultra-long-chain mono-unsaturated acyl-[acyl-carrier protein] + NAD+ <=> Ultra-long-chain mono-unsaturated trans-2-enoyl-[acyl-carrier protein] + NADH + H+ (R13269, EC 1.3.1.118). Catalysed by meromycolic acid enoyl-[acyl-carrier protein] reductase: fabI (VZL07_06600).
* Ultra-long-chain di-unsaturated trans-2-enoyl-[acyl-carrier protein] <=> Ultra-long-chain di-unsaturated acyl-[acyl-carrier protein]. Ultra-long-chain di-unsaturated acyl-[acyl-carrier protein] + NAD+ <=> Ultra-long-chain di-unsaturated trans-2-enoyl-[acyl-carrier protein] + NADH + H+ (R13273, EC 1.3.1.118). Catalysed by meromycolic acid enoyl-[acyl-carrier protein] reductase: fabI.
* Acetyl-CoA <=> Malonyl-CoA. ATP + Acetyl-CoA + HCO3- <=> ADP + Orthophosphate + Malonyl-CoA (R00742, EC 6.4.1.2). Catalysed by acetyl-CoA carboxylase carboxyl transferase subunit beta: accD (VZL07_28370).
* cis-beta-D-Glucosyl-2-hydroxycinnamate <=> cis-2-Hydroxycinnamate. cis-beta-D-Glucosyl-2-hydroxycinnamate + H2O <=> cis-2-Hydroxycinnamate + D-Glucose (R04998, EC 3.2.1.21). Catalysed by beta-glucosidase: VZL07_08160.
* Acetaldehyde <=> Acetate. Acetaldehyde + NADP+ + H2O <=> Acetate + NADPH + H+ (R00711, EC 1.2.1.-). Catalysed by aldehyde dehydrogenase: adh (VZL07_01810).

Name of this pathway: Biosynthesis of secondary metabolites - Pseudomyxococcus flavus
KEGG pathway pfly01110
Class: Pathway map
